Amino acid metabolism: Phenylalanine, Tyrosine, Tryptophan biosynthesis in Phaeodactylum tricornutum CCAP 1055/1
Subsystem of Model_PtHT_1 (jdtibochab/sensitivityAnalysis), a genome-scale metabolic model of Phaeodactylum tricornutum CCAP 1055/1. It holds 21 reactions and 20 genes.

- Chorismate <=> Prephenate in the cytosol. Chorismate mutase (EC 5.4.99.5), encoded by PHATRDRAFT_43277 or PHATRDRAFT_draft417.
- H+ + Prephenate => H2O + CO2 + Phenylpyruvate in the cytosol. Prephenate dehydratase (EC 4.2.1.51, 4.2.1.91), encoded by PHATRDRAFT_3267.
- 2-Oxoglutarate + L-Phenylalanine <=> L-Glutamate + Phenylpyruvate in the cytosol. Phenylalanine transaminase (EC 2.6.1.1, 2.6.1.5, 2.6.1.57), encoded by PHATRDRAFT_51609.
- NAD+ + Prephenate => NADH + CO2 + 3-(4-Hydroxyphenyl)pyruvate in the cytosol. Prephenate dehydrogenase (EC 1.3.1.12), no gene assigned.
- H2O + Phosphoenolpyruvate + D-Erythrose 4-phosphate => Phosphate + 2-Dehydro-3-deoxy-D-arabino-heptonate 7-phosphate in the chloroplast. 3-deoxy-7-phosphoheptulonate synthase (EC 2.5.1.54), encoded by AroA.
- 2-Dehydro-3-deoxy-D-arabino-heptonate 7-phosphate => Phosphate + 3-Dehydroquinate in the chloroplast. 3-dehydroquinate synthase (EC 4.2.3.4), encoded by AroB or PHATRDRAFT_8772.
- 3-Dehydroquinate => H2O + 3-Dehydroshikimate in the chloroplast. 3-deydroquinate dehydratase (EC 4.2.1.10), encoded by PHATRDRAFT_7664.
- H+ + NADPH + 3-Dehydroshikimate <=> NADP+ + Shikimate in the chloroplast. Shikimate dehydrogenase (EC 1.1.1.25, 1.1.1.282), encoded by PHATRDRAFT_7664.
- ATP + Shikimate => H+ + ADP + Shikimate 5-phosphate in the chloroplast. Shikimate kinase (EC 2.7.1.71), encoded by PHATRDRAFT_6807.
- Phosphoenolpyruvate + Shikimate 5-phosphate <=> Phosphate + 5-O-(1-Carboxyvinyl)-3-phosphoshikimate in the chloroplast. 3-phosphoshikimate 1-carboxyvinyltransferase (EC 2.5.1.19), encoded by EPSPsy.
- 5-O-(1-Carboxyvinyl)-3-phosphoshikimate => Phosphate + Chorismate in the chloroplast. Chorismate synthase (EC 4.2.3.5), encoded by PHATRDRAFT_43429.
- L-Glutamine + Chorismate <=> H+ + L-Glutamate + Pyruvate + Anthranilate in the chloroplast. Anthrnailate synthase (EC 4.1.3.27), encoded by PHATRDRAFT_17238.
- 5-Phospho-alpha-D-ribose 1-diphosphate + Anthranilate => Diphosphate + N-(5-Phospho-D-ribosyl)anthranilate in the cytosol. Anthranilate phosphoribosyltransferase (EC 2.4.2.18), encoded by PHATRDRAFT_14230 or PHATRDRAFT_28937.
- N-(5-Phospho-D-ribosyl)anthranilate <=> 1-(2-Carboxyphenylamino)-1-deoxy-D-ribulose 5-phosphate in the cytosol. Phosphoribosylanthranilate isomerase (irreversible) (EC 5.3.1.24), encoded by Phatr3_EG02372.
- H+ + 1-(2-Carboxyphenylamino)-1-deoxy-D-ribulose 5-phosphate <=> H2O + CO2 + C'-(3-Indolyl)-glycerol 3-phosphate in the cytosol. Indole-3-glycerol-phosphate synthase (EC 4.1.1.48), encoded by PHATRDRAFT_35057.
- L-Serine + C'-(3-Indolyl)-glycerol 3-phosphate => H2O + Glyceraldehyde 3-phosphate + L-Tryptophan in the cytosol. Tryptophan synthase (indoleglycerol phosphate) (EC 4.2.1.20), encoded by PHATRDRAFT_41702.
- C'-(3-Indolyl)-glycerol 3-phosphate => Glyceraldehyde 3-phosphate + Indole in the cytosol. Tryptophan synthase (indoleglycerol phosphate) (EC 4.1.2.8, 4.2.1.20), encoded by PHATRDRAFT_41702.
- L-Serine + Indole => H2O + L-Tryptophan in the cytosol. Tryptophan synthase (indole) (EC 4.2.1.122, 4.2.1.20), encoded by PHATRDRAFT_41702.
- L-Aspartate + Prephenate <=> Oxaloacetate + L-Arogenate in the chloroplast. Aspartate---prephenate aminotransferase, encoded by PHATRDRAFT_draft870.
- NADP+ + L-Arogenate => NADPH + CO2 + L-Tyrosine in the chloroplast. Arogenate dehydrogenase, encoded by PHATRDRAFT_43288.
- O2 + L-Phenylalanine + Tetrahydrobiopterin => L-Tyrosine + 4a-Hydroxytetrahydrobiopterin in the cytosol. Phenylalanine hydroxylase, encoded by PHATRDRAFT_13175.